# Polyketide sugar unit biosynthesis - Clostridium acetobutylicum ATCC 824
KEGG pathway cac00523
Organism: Clostridium acetobutylicum ATCC 824 (Prokaryotes > Bacteria > Clostridia > Clostridium)
Projected from a reference pathway through KEGG orthologs, so not all of it need apply to this organism.
Class: Metabolism > Metabolism of terpenoids and polyketides

[dTDP-L-Rha biosynthesis, Glc-1P => dTDP-L-Rha (module M00793, complete in this genome)]
1) D-Glucose 1-phosphate => dTDP-glucose. dTTP + D-Glucose 1-phosphate <=> Diphosphate + dTDP-glucose (R02328, EC 2.7.7.24). Catalysed by glucose-1-phosphate thymidylyltransferase: spsI (CA_C2333).
2) dTDP-glucose => dTDP-4-oxo-6-deoxy-D-glucose. dTDP-glucose <=> dTDP-4-oxo-6-deoxy-D-glucose + H2O (R06513, EC 4.2.1.46). Catalysed by dTDP-glucose 4,6-dehydratase: spsJ (CA_C2332).
3) dTDP-4-oxo-6-deoxy-D-glucose <=> dTDP-4-dehydro-beta-L-rhamnose (R06514, EC 5.1.3.13). Catalysed by dTDP-4-dehydrorhamnose 3,5-epimerase: CA_C2331.
4) dTDP-4-dehydro-beta-L-rhamnose => dTDP-L-rhamnose. dTDP-L-rhamnose + NADP+ <=> dTDP-4-dehydro-beta-L-rhamnose + NADPH + H+ (R02777, EC 1.1.1.133). Catalysed by dTDP-4-dehydrorhamnose reductase: CA_C2315, CA_P0122.

[Compounds on the reference map, across all species]
D-Glucose 1-phosphate; dTDP-4-dehydro-beta-L-rhamnose; dTDP-glucose; dTDP-6-deoxy-beta-L-talose; dTDP-L-rhamnose; dTDP-4-amino-4,6-dideoxy-D-glucose; dTDP-D-glucuronate; dTDP-3,4-dioxo-2,6-dideoxy-D-glucose; dTDP-D-fucose; dTDP-4-dimethylamino-4,6-dideoxy-5-C-methyl-D-allose; dTDP-4-oxo-5-C-methyl-L-rhamnose; dTDP-4-amino-4,6-dideoxy-5-C-methyl-D-allose; dTDP-4-oxo-6-deoxy-D-glucose; dTDP-3-oxo-6-deoxy-D-glucose; dTDP-3-oxo-4,6-dideoxy-D-glucose; dTDP-3-amino-3,4,6-trideoxy-D-glucose; dTDP-D-desosamine; dTDP-6-deoxy-D-allose; dTDP-3-methyl-4-oxo-2,6-dideoxy-L-allose; dTDP-L-mycarose; Maltol; dTDP-L-megosamine; dTDP-L-olivose; dTDP-L-oleandrose; dTDP-4-oxo-2,6-dideoxy-D-glucose; dTDP-3-amino-3,6-dideoxy-D-glucose; dTDP-4-oxo-6-deoxy-D-allose; dTDP-4-oxo-2,6-dideoxy-L-mannose; dTDP-4-oxo-2,6-dideoxy-D-allose; dTDP-D-mycaminose; dTDP-3-amino-2,3,6-trideoxy-4-keto-D-glucose; dTDP-5-dimethyl-L-lyxose; dTDP-3-oxo-2,6-dideoxy-D-glucose; dTDP-2,6-dideoxy-D-kanosamine; dTDP-D-angolosamine; dTDP-4-oxo-2,3,6-trideoxy-D-glucose; dTDP-4-amino-2,3,4,6-tetradeoxy-D-glucose; dTDP-D-forosamine; dTDP-3-methyl-4-oxo-2,6-dideoxy-D-glucose; dTDP-3-amino-3,6-dideoxy-alpha-D-galactopyranose; dTDP-3-dimethylamino-3,6-dideoxy-alpha-D-galactopyranose; dTDP-3-dehydro-6-deoxy-alpha-D-galactopyranose; dTDP-3-acetamido-3,6-dideoxy-alpha-D-galactopyranose; dTDP-alpha-D-fucofuranose; dTDP-3-O-methyl-4-oxo-2,6-dideoxy-L-mannose; dTDP-3-N,N-dimethylamino-2,3,6-trideoxy-4-keto-D-glucose; dTDP-3-N,N-dimethylamino-4-oxo-2,3,6-trideoxy-L-allose; dTDP-4-hydroxyamino-4,6-dideoxy-alpha-D-glucose; dTDP-4-deoxy-4-thio-alpha-D-digitoxose; dTDP-3-O-methyl-beta-L-rhamnose; dTDP-4-oxo-alpha-D-xylose; dTDP-4-oxo-2-deoxy-alpha-D-pentos-2-ene; dTDP-4-oxo-2-deoxy-beta-L-xylose; dTDP-4-amino-2,4-dideoxy-beta-L-xylose; dTDP-4-methylamino-2,4-dideoxy-beta-L-xylose; dTDP-4-ethylamino-3-O-methyl-2,4-dideoxy-L-threo-pentopyranose; dTDP-3-methyl-4-oxo-alpha-D-ribopyranose; dTDP-madurosamine

[Modules complete in this genome]
- dTDP-L-Rha biosynthesis, Glc-1P => dTDP-L-Rha (M00793)

[Related pathways]
- Novobiocin biosynthesis; Amino sugar and nucleotide sugar metabolism; Streptomycin biosynthesis
